One subsystem of KBase model GCF_000512895.1, a genome-scale metabolic model of Dehalobacter restrictus DSM 9455: 4 reactions and 6 genes.
The model file names no subsystems; reactions are grouped by the subsystem or pathway that their identifiers have in BiGG, VMH, KEGG or MetaCyc, so a group may be only a fragment of its pathway.

1. D-erythrose 4-phosphate:NAD+ oxidoreductase, EC 1.2.1.72
   H2O + NAD + D-Erythrose4-phosphate → NADH + 2 H+ + 4-Phosphoerythronate  (cytosol)
   Genes: DEHRE_RS07015

2. O-Phospho-4-hydroxy-L-threonine phospho-lyase (adding water), EC 4.2.3.1
   H2O + 4-(Phosphonooxy)-threonine → Phosphate + 4-Hydroxy-L-threonine  (cytosol)
   Genes: DEHRE_RS05955

3. Pyridoxal 5-phosphate synthase
   L-Glutamine + Glyceraldehyde3-phosphate + D-Ribulose5-phosphate → 3 H2O + Phosphate + Pyridoxal phosphate + L-Glutamate + H+  (cytosol)
   Genes: DEHRE_RS00040 or (DEHRE_RS00035 and DEHRE_RS11880)

4. O-Phospho-4-hydroxy-L-threonine:2-oxoglutarate aminotransferase, EC 2.6.1.52
   2-Oxoglutarate + 4-(Phosphonooxy)-threonine ⇌ L-Glutamate + 2-Oxo-3-hydroxy-4-phosphobutanoate  (cytosol)
   Genes: DEHRE_RS01105

Genes: DEHRE_RS07015, DEHRE_RS05955, DEHRE_RS00040, DEHRE_RS00035, DEHRE_RS11880, DEHRE_RS01105

Subsystem: Vitamin B6 metabolism